KG10 (YunliEricHsieh/IMIC): Glycine, serine and threonine metabolism
Organism: an organism or community that the file does not name
23 reactions and 34 genes.
The model file names no subsystems; reactions are grouped by the subsystem or pathway that their identifiers have in BiGG, VMH, KEGG or MetaCyc, so a group may be only a fragment of its pathway.

reaction | equation | compartment | EC | gene rule | PMID
ATP:L-aspartate 4-phosphotransferase | ATP + L-Aspartate ⇌ ADP + 4-Phospho-L-aspartate | cytosol | 2.7.2.4 | gene-HLX51_12785 | -
L-Aspartate-4-semialdehyde:NADP+ oxidoreductase (phosphorylating) | NADPH + H+ + 4-Phospho-L-aspartate → NADP + Phosphate + L-Aspartate4-semialdehyde | cytosol | 1.2.1.11 | gene-HLX51_05235 | -
L-Homoserine:NAD+ oxidoreductase | NAD + L-Homoserine ⇌ NADH + H+ + L-Aspartate4-semialdehyde | cytosol | 1.1.1.3 | gene-HLX51_05660 | -
L-Homoserine:NADP+ oxidoreductase | NADP + L-Homoserine ⇌ NADPH + H+ + L-Aspartate4-semialdehyde | cytosol | 1.1.1.3 | gene-HLX51_05660 | -
ATP:(R)-glycerate 3-phosphotransferase | ATP + Glycerate → ADP + H+ + 3-Phosphoglycerate | cytosol | 2.7.1.31 | gene-HLX51_06275 | -
3-Phospho-D-glycerate:NAD+ 2-oxidoreductase | NAD + 3-Phosphoglycerate ⇌ NADH + H+ + 3-Phosphonooxypyruvate | cytosol | 1.1.1.95 | gene-HLX51_10345 and gene-HLX51_10125 | -
3-Phosphoserine:2-oxoglutarate aminotransferase | 2-Oxoglutarate + phosphoserine ⇌ L-Glutamate + 3-Phosphonooxypyruvate | cytosol | 2.6.1.52 | gene-HLX51_06115 | -
Sarcosine:oxygen oxidoreductase (demethylating) | H2O + O2 + Sarcosine → H2O2 + Glycine + Formaldehyde | cytosol | 1.5.3.1 | gene-HLX51_05165 or (gene-HLX51_07980 and gene-HLX51_07990 and gene-HLX51_05170 and gene-HLX51_05160) or gene-HLX51_05175 | -
5,10-Methylenetetrahydrofolate:glycine hydroxymethyltransferase | H2O + Glycine + 5-10-Methylenetetrahydrofolate ⇌ L-Serine + Tetrahydrofolate | cytosol | 2.1.2.1 | gene-HLX51_05155 and gene-HLX51_10170 | -
L-serine ammonia-lyase | L-Serine → NH3 + Pyruvate | cytosol | 4.3.1.17, 4.3.1.19 | gene-HLX51_05180 or gene-HLX51_04585 | -
L-serine hydro-lyase [adding 1-C-(indol-3-yl)glycerol 3-phosphate; L-tryptophan and glyceraldehyde-3-phosphate-forming] | L-Serine + Indoleglycerol phosphate → H2O + L-Tryptophan + Glyceraldehyde3-phosphate | cytosol | 4.2.1.20 | gene-HLX51_13960 and gene-HLX51_12585 and gene-HLX51_12580 | -
L-serine hydro-lyase (adding homocysteine; L-cystathionine-forming) | L-Serine + Homocysteine ⇌ H2O + (2R)-2-azaniumyl-4-{[(2R)-2-azaniumyl-2-carboxylatoethyl]sulfanyl}butanoate | cytosol | 4.2.1.22 | gene-HLX51_06885 | -
S-aminomethyldihydrolipoylprotein:(6S)-tetrahydrofolate aminomethyltransferase (ammonia-forming) | Tetrahydrofolate + S-Aminomethyldihydrolipoylprotein → NH3 + 5-10-Methylenetetrahydrofolate + Dihydrolipolprotein | cytosol | 2.1.2.10 | gene-HLX51_04700 and gene-HLX51_04695 | -
L-threonine acetaldehyde-lyase (glycine-forming) | L-Threonine ⇌ Glycine + Acetaldehyde | cytosol | 4.1.2.5 | gene-HLX51_08125 | -
L-Allothreonine acetaldehyde-lyase | L-Allothreonine ⇌ Glycine + Acetaldehyde | cytosol | 4.1.2.5, 4.1.2.49, 4.1.2.48 | gene-HLX51_08125 | -
ATP:L-homoserine O-phosphotransferase | ATP + L-Homoserine → ADP + H+ + O-Phospho-L-homoserine | cytosol | 2.7.1.39 | gene-HLX51_05665 | -
O-phospho-L-homoserine phosphate-lyase (adding water;L-threonine-forming) | H2O + O-Phospho-L-homoserine → Phosphate + L-Threonine | cytosol | 4.2.3.1, 4.2.99.2 | gene-HLX51_05740 | -
L-threonine ammonia-lyase (2-oxobutanoate-forming) | L-Threonine → NH3 + 2-Oxobutyrate | cytosol | 4.3.1.19 | gene-HLX51_04585 | -
O-phospho-L-serine phosphohydrolase | H2O + phosphoserine → Phosphate + L-Serine | cytosol | 3.1.3.3 | gene-HLX51_01055 | -
L-cystathionine cysteine-lyase (deaminating; 2-oxobutanoate-forming) | H2O + Cystathionine → NH3 + L-Cysteine + 2-Oxobutyrate | cytosol | 4.4.1.1 | gene-HLX51_06890 | -
choline dehydrogenase | NAD + Choline ⇌ NADH + H+ + Betaine aldehyde | cytosol | 1.1.1.1 | gene-HLX51_06035 and gene-HLX51_04060 and gene-HLX51_03185 and gene-HLX51_08905 and gene-HLX51_03965 | -
p-cumic alcohol:NAD+ oxidoreductase | H2O + NAD + Betaine aldehyde → NADH + 2 H+ + BET | cytosol | 1.2.1.8 | gene-HLX51_05120 | -
p-Cumic alcohol:NADP+ oxidoreductase | H2O + NADP + Betaine aldehyde → NADPH + 2 H+ + BET | cytosol | 1.2.1.8 | gene-HLX51_05120 | -

Genes: gene-HLX51_05120, gene-HLX51_05180, gene-HLX51_04585, gene-HLX51_12785, gene-HLX51_06275, gene-HLX51_05155, gene-HLX51_10170, gene-HLX51_05165, gene-HLX51_07980, gene-HLX51_07990, gene-HLX51_05170, gene-HLX51_05160, gene-HLX51_05175, gene-HLX51_05660, gene-HLX51_05235, gene-HLX51_05665, gene-HLX51_01055, gene-HLX51_05740, gene-HLX51_10345, gene-HLX51_10125, gene-HLX51_04700, gene-HLX51_04695, gene-HLX51_06890, gene-HLX51_08125, gene-HLX51_06035, gene-HLX51_04060, gene-HLX51_03185, gene-HLX51_08905, gene-HLX51_03965, gene-HLX51_13960, gene-HLX51_12585, gene-HLX51_12580, gene-HLX51_06115, gene-HLX51_06885